One subsystem of KBase model GCF_000968535.2, a genome-scale metabolic model of Methylotuvimicrobium alcaliphilum 20Z: 12 reactions and 11 genes.
The model file names no subsystems; reactions are grouped by the subsystem or pathway that their identifiers have in BiGG, VMH, KEGG or MetaCyc, so a group may be only a fragment of its pathway.

reaction | equation | compartment | EC | gene rule | PMID
Nicotinamide ribonucleotide phosphohydrolase | H2O + Nicotinamide ribonucleotide => Phosphate + N-Ribosylnicotinamide | cytosol | 3.1.3.5 | MEALZ_RS14505 | -
Nicotinamide amidohydrolase | H2O + Nicotinamide => NH3 + Niacin | cytosol | 3.5.1.19, 3.5.1.4 | MEALZ_RS01780 | -
Nicotinate D-ribonucleotide:diphosphate phosphoribosyltransferase | PPi + Nicotinate ribonucleotide <=> PRPP + Niacin | cytosol | 2.4.2.11 | MEALZ_RS01785 | -
Nicotinate-nucleotide:pyrophosphate phosphoribosyltransferase (carboxylating) | H+ + PRPP + Quinolinate => CO2 + PPi + Nicotinate ribonucleotide | cytosol | 2.4.2.19 | MEALZ_RS17545 | -
Nicotinate D-ribonucleotide phosphohydrolase | H2O + Nicotinate ribonucleotide => Phosphate + Nicotinate D-ribonucleoside | cytosol | 3.1.3.5 | MEALZ_RS14505 | -
ATP:nicotinamide-nucleotide adenylyltransferase | ATP + Nicotinate ribonucleotide <=> PPi + Deamido-NAD | cytosol | 2.7.7.1, 2.7.7.18 | MEALZ_RS09050 | -
Deamido-NAD+:L-glutamine amido-ligase (AMP-forming) | H2O + ATP + L-Glutamine + Deamido-NAD => NAD + PPi + AMP + L-Glutamate + 2 H+ | cytosol | 6.3.5.1 | MEALZ_RS04225 | -
deamido-NAD+:ammonia ligase (AMP-forming) | ATP + NH3 + Deamido-NAD => NAD + PPi + AMP + 2 H+ | cytosol | 6.3.1.5, 6.3.5.1 | MEALZ_RS04225 | -
NADPH:NAD+ oxidoreductase (B-specific) | NAD + NADPH <=> NADH + NADP | cytosol | 1.6.1.1, 1.6.1.2, 1.6.1.3 | MEALZ_RS12930 or MEALZ_RS12935 | -
ATP:NAD+ 2'-phosphotransferase | ATP + NAD <=> NADP + ADP + H+ | cytosol | 2.7.1.23 | MEALZ_RS09200 | -
L-aspartate:oxygen oxidoreductase | O2 + L-Aspartate => H2O2 + H+ + Iminoaspartate | cytosol | 1.4.3.16 | MEALZ_RS02845 | -
glycerone phosphate:iminosuccinate alkyltransferase (cyclizing) | Glycerone-phosphate + Iminoaspartate => 2 H2O + Phosphate + Quinolinate | cytosol | 2.5.1.72 | MEALZ_RS10970 | -

Genes: MEALZ_RS10970, MEALZ_RS14505, MEALZ_RS04225, MEALZ_RS17545, MEALZ_RS01780, MEALZ_RS09050, MEALZ_RS12930, MEALZ_RS12935, MEALZ_RS01785, MEALZ_RS09200, MEALZ_RS02845

Subsystem: Nicotinate and nicotinamide metabolism